Ubiquinone and other terpenoid-quinone biosynthesis in Lactiplantibacillus plantarum
Subsystem of Lactobacillus plantarum strain KLDS1.0391 (Tjmoutinho/Lactobacillus), a genome-scale metabolic model of Lactiplantibacillus plantarum. It holds 7 reactions and 7 genes.
The model file names no subsystems; reactions are grouped by the subsystem or pathway that their identifiers have in BiGG, VMH, KEGG or MetaCyc, so a group may be only a fragment of its pathway.

1. L-Tyrosine:2-oxoglutarate aminotransferase, EC 2.6.1.1, 2.6.1.5, 2.6.1.57
   2-Oxoglutarate + L-Tyrosine <=> L-Glutamate + p-hydroxyphenylpyruvate  (cytosol)
   Genes: (1590_._465_._peg_._2280 or 1590_._465_._peg_._2645 or 1590_._465_._peg_._2647 or 1590_._465_._peg_._2913 or 1590_._465_._peg_._762 or 1590_._465_._peg_._763) or 1590_._465_._peg_._654

2. all-trans-octaprenyl-diphosphate:4-hydroxybenzoate 3-octaprenyltransferase, EC 2.5.1.-, 2.5.1.39
   4-Hydroxybenzoate + Farnesylfarnesylgeraniol => PPi + H+ + 3-Octaprenyl-4-hydroxybenzoate  (cytosol)

3. 3-octaprenyl-4-hydroxybenzoate carboxy-lyase, EC 4.1.1.-
   H+ + 3-Octaprenyl-4-hydroxybenzoate => CO2 + 2-Octaprenylphenol  (cytosol)

4. S-adenosyl-L-methionine:3-(all-trans-octaprenyl)benzene-1,2-diol 2-O-methyltransferase, EC 2.1.1.222
   S-Adenosyl-L-methionine + 2-Octaprenyl-6-hydroxyphenol => S-Adenosyl-homocysteine + H+ + 2-Octaprenyl-6-methoxyphenol  (cytosol)

5. rxn03397_c, EC 2.1.1.201
   S-Adenosyl-L-methionine + 2-Octaprenyl-6-methoxy-1,4-benzoquinone => S-Adenosyl-homocysteine + H+ + 2-Octaprenyl-3-methyl-6-methoxy-1,4-benzoquinone  (cytosol)

6. 2-Octaprenyl-3-methyl-6-methoxy-1,4-benzoquinone ,NADPH2:oxygen oxidoreductase, EC 1.14.13.-
   NADPH + O2 + H+ + 2-Octaprenyl-3-methyl-6-methoxy-1,4-benzoquinone => H2O + NADP + 2-Octaprenyl-3-methyl-5-hydroxy-6-methoxy-1,4-benzoquinone  (cytosol)

7. 3-demethylubiquinone-9 3-o-methyltransferase, EC 2.1.1.64
   S-Adenosyl-L-methionine + 2-Octaprenyl-3-methyl-5-hydroxy-6-methoxy-1,4-benzoquinone => S-Adenosyl-homocysteine + H+ + Ubiquinone-8  (cytosol)

Genes: 1590_._465_._peg_._2280, 1590_._465_._peg_._2645, 1590_._465_._peg_._2647, 1590_._465_._peg_._2913, 1590_._465_._peg_._762, 1590_._465_._peg_._763, 1590_._465_._peg_._654